Ubiquinone and other terpenoid-quinone biosynthesis in Weissella confusa
Subsystem of Weissella_confusa_MAG_01__testmultiplegenomes_RAST_fbamodel_SEED_model (TheMEMOLab/SalmonMicrobialGenomeAtlas_SMGA), a genome-scale metabolic model of Weissella confusa. It holds 10 reactions and 4 genes.
The model file names no subsystems; reactions are grouped by the subsystem or pathway that their identifiers have in BiGG, VMH, KEGG or MetaCyc, so a group may be only a fragment of its pathway.

- S-Adenosyl-L-methionine + 2-Octaprenyl-6-methoxy-1,4-benzoquinone → S-Adenosyl-homocysteine + H+ + 2-Octaprenyl-3-methyl-6-methoxy-1,4-benzoquinone in the cytosol_0. rxn03397_c0 (EC 2.1.1.201), encoded by Weissella_confusa_MAG_01__testmultiplegenomes.RAST.CDS.1226.
- 2-Octaprenyl-3-methyl-6-methoxy-1,4-benzoquinone + NADPH + H+ + O2 → 2-Octaprenyl-3-methyl-5-hydroxy-6-methoxy-1,4-benzoquinone + H2O + NADP in the cytosol_0. 2 Octaprenyl 3 methyl 6 methoxy 1 4 benzoquinone NADPH2 oxygen oxidoreductase (EC 1.14.13.-), encoded by unknown gene.
- S-Adenosyl-L-methionine + 2-Octaprenyl-3-methyl-5-hydroxy-6-methoxy-1,4-benzoquinone → S-Adenosyl-homocysteine + Ubiquinone-8 + H+ in the cytosol_0. 3-demethylubiquinone-9 3-o-methyltransferase (EC 2.1.1.64), encoded by unknown gene.
- Chorismate → Isochorismate in the cytosol_0. Chorismate hydroxymutase (EC 5.4.4.2, 5.4.99.6), encoded by unknown gene.
- SHCHC → H2O + Succinylbenzoate in the cytosol_0. 1R 6R 6 hydroxy 2 succinylcyclohexa 2 4 diene 1 carboxylate hydrolyase 2 succinylbenzoate forming (EC 4.2.1.113), encoded by unknown gene.
- ATP + CoA + Succinylbenzoate → PPi + AMP + H+ + Succinylbenzoyl-CoA in the cytosol_0. O-Succinylbenzoate:CoA ligase (AMP-forming) (EC 6.2.1.26), encoded by Weissella_confusa_MAG_01__testmultiplegenomes.RAST.CDS.547.
- H+ + Succinylbenzoyl-CoA → H2O + 1,4-Dihydroxy-2-naphthoyl-CoA in the cytosol_0. 4 2 carboxyphenyl 4 oxobutanoyl CoA dehydratase cyclizing (EC 4.1.3.36), encoded by Weissella_confusa_MAG_01__testmultiplegenomes.RAST.CDS.1223 or Weissella_confusa_MAG_01__testmultiplegenomes.RAST.CDS.548.
- S-Adenosyl-L-methionine + 2-Octaprenyl-6-hydroxyphenol → 2-Octaprenyl-6-methoxyphenol + S-Adenosyl-homocysteine + H+ in the cytosol_0. S adenosyl L methionine 3 all trans octaprenylbenzene 1 2 diol 2 O methyltransferase (EC 2.1.1.222), encoded by unknown gene.
- 4-Hydroxybenzoate + Farnesylfarnesylgeraniol → H+ + 3-Octaprenyl-4-hydroxybenzoate + PPi in the cytosol_0. all trans octaprenyl diphosphate 4 hydroxybenzoate 3 octaprenyltransferase (EC 2.5.1.-, 2.5.1.39), encoded by unknown gene.
- 3-Octaprenyl-4-hydroxybenzoate + H+ → 2-Octaprenylphenol + CO2 in the cytosol_0. 3 octaprenyl 4 hydroxybenzoate carboxy lyase (EC 4.1.1.-), encoded by unknown gene.

Genes: Weissella_confusa_MAG_01__testmultiplegenomes.RAST.CDS.1226, Weissella_confusa_MAG_01__testmultiplegenomes.RAST.CDS.1223, Weissella_confusa_MAG_01__testmultiplegenomes.RAST.CDS.548, Weissella_confusa_MAG_01__testmultiplegenomes.RAST.CDS.547